KBase model GCF_000012805.1: Fatty acid elongation
Organism: Nitrosococcus oceani ATCC 19707
18 reactions and 5 genes.
The model file names no subsystems; reactions are grouped by the subsystem or pathway that their identifiers have in BiGG, VMH, KEGG or MetaCyc, so a group may be only a fragment of its pathway.

1. (S)-3-Hydroxyhexadecanoyl-CoA:NAD+ oxidoreductase (rxn03239_c0), EC 1.1.1.211, 1.1.1.35
   NAD + (S)-3-Hydroxyhexadecanoyl-CoA <-> NADH + H+ + 3-Oxopalmitoyl-CoA  (cytosol)
   Genes: NOC_RS04505 and NOC_RS09355

2. myristoyl-CoA:acetylCoA C-myristoyltransferase (rxn02804_c0), EC 2.3.1.155, 2.3.1.16
   Acetyl-CoA + Myristoyl-CoA <-> CoA + 3-Oxopalmitoyl-CoA  (cytosol)
   Genes: NOC_RS04510 and NOC_RS09360 and NOC_RS10170

3. Hexanoyl-CoA:acetyl-CoA C-acyltransferase (rxn03248_c0), EC 2.3.1.16
   Acetyl-CoA + Hexanoyl-CoA <-> CoA + 3-Oxooctanoyl-CoA  (cytosol)
   Genes: NOC_RS04510 and NOC_RS09360 and NOC_RS10170

4. (S)-Hydroxyoctanoyl-CoA:NAD+ oxidoreductase (rxn03246_c0), EC 1.1.1.211, 1.1.1.35
   NAD + (S)-Hydroxyoctanoyl-CoA <-> NADH + H+ + 3-Oxooctanoyl-CoA  (cytosol)
   Genes: NOC_RS04505 and NOC_RS09355

5. (S)-Hydroxydecanoyl-CoA hydro-lyase (rxn03245_c0), EC 4.2.1.17, 4.2.1.74
   (S)-Hydroxydecanoyl-CoA <-> H2O + (2E)-Decenoyl-CoA  (cytosol)
   Genes: NOC_RS04505 and NOC_RS09355

6. (S)-3-Hydroxydodecanoyl-CoA hydro-lyase (rxn02911_c0), EC 4.2.1.17, 4.2.1.74
   (S)-3-Hydroxydodecanoyl-CoA <-> H2O + (2E)-Dodecenoyl-CoA  (cytosol)
   Genes: NOC_RS04505 and NOC_RS09355

7. (S)-3-Hydroxytetradecanoyl-CoA:NAD+ oxidoreductase (rxn06777_c0), EC 1.1.1.211, 1.1.1.35
   NAD + (S)-3-Hydroxytetradecanoyl-CoA <-> NADH + H+ + 3-Oxotetradecanoyl-CoA  (cytosol)
   Genes: NOC_RS04505 and NOC_RS09355

8. Lauroyl-CoA:acetyl-CoA C-acyltransferase (rxn06510_c0), EC 2.3.1.16
   Acetyl-CoA + Lauroyl-CoA <-> CoA + 3-Oxotetradecanoyl-CoA  (cytosol)
   Genes: NOC_RS04510 and NOC_RS09360 and NOC_RS10170

9. (S)-3-Hydroxyhexadecanoyl-CoA hydro-lyase (rxn03240_c0), EC 4.2.1.17, 4.2.1.74
   (S)-3-Hydroxyhexadecanoyl-CoA <-> H2O + (2E)-Hexadecenoyl-CoA  (cytosol)
   Genes: NOC_RS04505 and NOC_RS09355

10. (S)-Hydroxydecanoyl-CoA:NAD+ oxidoreductase (rxn03244_c0), EC 1.1.1.211, 1.1.1.35
   NAD + (S)-Hydroxydecanoyl-CoA <-> NADH + H+ + 3-Oxodecanoyl-CoA  (cytosol)
   Genes: NOC_RS04505 and NOC_RS09355

11. Octanoyl-CoA:acetyl-CoA C-acyltransferase (rxn02680_c0), EC 2.3.1.16
   Acetyl-CoA + Octanoyl-CoA <-> CoA + 3-Oxodecanoyl-CoA  (cytosol)
   Genes: NOC_RS04510 and NOC_RS09360 and NOC_RS10170

12. (S)-Hydroxyoctanoyl-CoA hydro-lyase (rxn03247_c0), EC 4.2.1.17, 4.2.1.74
   (S)-Hydroxyoctanoyl-CoA <-> H2O + (2E)-Octenoyl-CoA  (cytosol)
   Genes: NOC_RS04505 and NOC_RS09355

13. Decanoyl-CoA:acetyl-CoA C-acyltransferase (rxn03243_c0), EC 2.3.1.16
   Acetyl-CoA + Decanoyl-CoA <-> CoA + 3-Oxododecanoyl-CoA  (cytosol)
   Genes: NOC_RS04510 and NOC_RS09360 and NOC_RS10170

14. (S)-3-Hydroxydodecanoyl-CoA:NAD+ oxidoreductase (rxn03242_c0), EC 1.1.1.211, 1.1.1.35
   NAD + (S)-3-Hydroxydodecanoyl-CoA <-> NADH + H+ + 3-Oxododecanoyl-CoA  (cytosol)
   Genes: NOC_RS04505 and NOC_RS09355

15. (S)-Hydroxyhexanoyl-CoA:NAD+ oxidoreductase (rxn03249_c0), EC 1.1.1.211, 1.1.1.35
   NAD + (S)-Hydroxyhexanoyl-CoA <-> NADH + H+ + 3-Oxohexanoyl-CoA  (cytosol)
   Genes: NOC_RS04505 and NOC_RS09355

16. butanoyl-CoA:acetyl-CoA C-butanoyltransferase (rxn00874_c0), EC 2.3.1.16, 2.3.1.9
   Acetyl-CoA + Butyryl-CoA <-> CoA + 3-Oxohexanoyl-CoA  (cytosol)
   Genes: (NOC_RS04510 and NOC_RS09360 and NOC_RS10170) or (NOC_RS04510 and NOC_RS09360 and NOC_RS10170)

17. (S)-3-Hydroxytetradecanoyl-CoA hydro-lyase (rxn03241_c0), EC 4.2.1.17, 4.2.1.74
   (S)-3-Hydroxytetradecanoyl-CoA <-> H2O + (2E)-Tetradecenoyl-CoA  (cytosol)
   Genes: NOC_RS04505 and NOC_RS09355

18. (S)-Hydroxyhexanoyl-CoA hydro-lyase (rxn03250_c0), EC 4.2.1.-, 4.2.1.17, 4.2.1.74
   (S)-Hydroxyhexanoyl-CoA -> H2O + (2E)-Hexenoyl-CoA  (cytosol)